One subsystem of AGORA2 Escherichia coli PA13, a genome-scale metabolic model of Escherichia coli PA13, version 2.01: 11 reactions and 12 genes.

- 2 Acetyl-CoA <=> Acetoacetyl-CoA + Coenzyme A in the cytosol. Acetyl Coenzyme A C-Acetyltransferase (EC 2.3.1.9), encoded by (BC07_RS10930 or BC07_RS03535) or (BC07_RS08415 or BC07_RS10930 or BC07_RS03535). Rhea 21039; KEGG R00238; MetaNetX MNXR95194.
- chorismate + L-glutamine => anthranilate + L-glutamate + proton + Pyruvate in the cytosol. anthranilate synthase (EC 4.1.3.27), encoded by 1051350.3.1570_2_5.peg or 1051350.3.1571_1.peg. MetaNetX MNXR32743.
- anthranilate + 5-Phospho-alpha-D-ribose 1-diphosphate => Diphosphate + N-(5-Phospho-D-ribosyl)anthranilate in the cytosol. anthranilate phosphoribosyltransferase (EC 2.4.2.18), encoded by 1051350.3.1570_2_5.peg. MetaNetX MNXR68365.
- N-(5-Phospho-D-ribosyl)anthranilate <=> 1-(2-Carboxyphenylamino)-1-deoxy-D-ribulose 5-phosphate in the cytosol. phosphoribosylanthranilate isomerase (EC 5.3.1.24), encoded by 1051350.3.1569_9_6.peg. MetaNetX MNXR4422.
- 1-(2-Carboxyphenylamino)-1-deoxy-D-ribulose 5-phosphate + proton => C-(3-Indolyl)-glycerol 3-phosphate + Carbon dioxide + Water in the cytosol. indole-3-glycerol-phosphate synthase (EC 4.1.1.48), encoded by 1051350.3.1569_9_6.peg. MetaNetX MNXR3091.
- C-(3-Indolyl)-glycerol 3-phosphate + L-serine => Glyceraldehyde 3-phosphate + Water + L-tryptophan in the cytosol. tryptophan synthase (indoleglycerol phosphate) (EC 4.2.1.20), encoded by 1051350.3.1567_10.peg or 1051350.3.1568_11.peg. MetaNetX MNXR7565.
- C-(3-Indolyl)-glycerol 3-phosphate <=> Glyceraldehyde 3-phosphate + Indole in the cytosol. (1S,2R)-1-C-(indol-3-yl)glycerol 3-phosphate (EC 4.2.1.20), encoded by BC07_RS16805 and BC07_RS16810. MetaNetX MNXR9546.
- Indole + L-serine => Water + L-tryptophan in the cytosol. tryptophan synthase (indole) (EC 4.2.1.122, 4.2.1.20), encoded by BC07_RS16810 and BC07_RS16805.
- O2 + L-tryptophan => Carbon dioxide + Water + Indole-3-acetamide in the cytosol. Tryptophan 2-monooxygenase (EC 1.13.12.3), no gene assigned. MetaNetX MNXR7538.
- Water + L-tryptophan => Indole + Ammonium + Pyruvate in the cytosol. Tryptophanase (L-tryptophan) irreversible, no gene assigned.
- chorismate + Ammonium => anthranilate + Water + proton + Pyruvate in the cytosol. anthranilate synthase 2 (EC 4.1.3.27), encoded by BC07_RS16790 and BC07_RS16795. MetaNetX MNXR81688.

Genes: BC07_RS10930, BC07_RS03535, BC07_RS08415, 1051350.3.1570_2_5.peg, 1051350.3.1571_1.peg, BC07_RS16790, BC07_RS16795, 1051350.3.1569_9_6.peg, 1051350.3.1567_10.peg, 1051350.3.1568_11.peg, BC07_RS16810, BC07_RS16805

Subsystem: Tryptophan metabolism